Starch and sucrose metabolism - Salmonella enterica subsp. enterica serovar Gallinarum/pullorum CDC1983-67
KEGG pathway sega00500
Organism: Salmonella enterica subsp. enterica serovar Gallinarum/pullorum CDC1983-67 (Prokaryotes > Bacteria > Enterobacteria > Salmonella)
Derived from the reference map by orthology, which does not show that the pathway is active here.
Class: Metabolism > Carbohydrate metabolism

Glycogen degradation, glycogen => glucose-6P (module M00855, complete in this genome):
Step 1: Starch => D-Glucose 1-phosphate. Starch + Orthophosphate <=> Amylose + D-Glucose 1-phosphate (R02111, EC 2.4.1.1). Catalysed by glycogen phosphorylase: glgP (SPUCDC_4032), malP (SPUCDC_4051); 4-alpha-glucanotransferase: malQ (SPUCDC_4052); glycogen debranching enzyme: glgX (SPUCDC_4029).
Step 2: D-Glucose 1-phosphate <=> D-Glucose 6-phosphate (R08639, EC 5.4.2.2). Catalysed by phosphoglucomutase: pgm (SPUCDC_2251).

Trehalose biosynthesis, D-glucose-1P => trehalose (module M00565, partly present):
Step 1: D-Glucose 1-phosphate => ADP-glucose. ATP + D-Glucose 1-phosphate <=> Diphosphate + ADP-glucose (R00948, EC 2.7.7.27). Catalysed by glucose-1-phosphate adenylyltransferase: glgC (SPUCDC_4030).
Step 2: ADP-glucose => Amylose. Reaction R02421. No gene is listed for this step.
Step 3: Amylose => Starch. Reaction R02110. No gene is listed for this step.
Step 4: Starch => Maltodextrin. Starch + n H2O <=> (n+1) Maltodextrin (R11261, EC 3.2.1.68). Catalysed by isoamylase: SPUCDC_1366.
Step 5: Maltodextrin <=> 1-alpha-D-[(1->4)-alpha-D-Glucosyl](n-1)-alpha-D-glucopyranoside (R01824, EC 5.4.99.15). Catalysed by (1->4)-alpha-D-glucan 1-alpha-D-glucosylmutase: SPUCDC_1367.
Step 6: 1-alpha-D-[(1->4)-alpha-D-Glucosyl](n-1)-alpha-D-glucopyranoside => alpha,alpha-Trehalose. Reaction R11256. No gene is listed for this step.

Further reactions:
  D-Glucose 1-phosphate => UDP-glucose. UTP + D-Glucose 1-phosphate <=> Diphosphate + UDP-glucose (R00289, EC 2.7.7.9). Catalysed by UTP--glucose-1-phosphate uridylyltransferase: galU (SPUCDC_1566), galF (SPUCDC_0799).
  D-Glucose 1-phosphate => CDP-glucose. CTP + D-Glucose 1-phosphate <=> Diphosphate + CDP-glucose (R00956, EC 2.7.7.33). Catalysed by glucose-1-phosphate cytidylyltransferase: rfbF (SPUCDC_0805).
  D-Glucose => D-Glucose 6-phosphate. ATP + D-Glucose <=> ADP + D-Glucose 6-phosphate (R00299, EC 2.7.1.2). Catalysed by glucokinase: glk (SPUCDC_0475).
  alpha,alpha-Trehalose => D-Glucose. alpha,alpha-Trehalose + H2O <=> 2 D-Glucose (R00010, EC 3.2.1.28). Catalysed by alpha,alpha-trehalase: treA (SPUCDC_1612), treF (SPUCDC_3956).
  D-Glucose 6-phosphate <=> D-Fructose 6-phosphate (R00771, EC 5.3.1.9). Catalysed by glucose-6-phosphate isomerase: pgi (SPUCDC_4196).
  UDP-glucose + D-Glucose 6-phosphate => alpha,alpha'-Trehalose 6-phosphate. UDP-glucose + alpha-D-Glucose 6-phosphate <=> UDP + alpha,alpha'-Trehalose 6-phosphate (R02737, EC 2.4.1.15). Catalysed by trehalose 6-phosphate synthase: otsA (SPUCDC_1800).
  alpha,alpha'-Trehalose 6-phosphate => D-Glucose + D-Glucose 6-phosphate. H2O + alpha,alpha'-Trehalose 6-phosphate <=> D-Glucose + D-Glucose 6-phosphate (R00837, EC 3.2.1.93). Catalysed by trehalose-6-phosphate hydrolase: treC (SPUCDC_4413).
  alpha,alpha'-Trehalose 6-phosphate => alpha,alpha-Trehalose. alpha,alpha'-Trehalose 6-phosphate + H2O <=> alpha,alpha-Trehalose + Orthophosphate (R02778, EC 3.1.3.12). Catalysed by trehalose 6-phosphate phosphatase: otsB (SPUCDC_1801).
  alpha,alpha-Trehalose => alpha,alpha'-Trehalose 6-phosphate. alpha,alpha-Trehalose + Protein N(pi)-phospho-L-histidine <=> alpha,alpha'-Trehalose 6-phosphate + Protein histidine (R02780, EC 2.7.1.201). Catalysed by sugar PTS system EIIA component: crr (SPUCDC_0448); trehalose PTS system EIIBC or EIIBCA component: treB (SPUCDC_4414).
  Cellobiose => D-Glucose. Cellobiose + H2O <=> 2 D-Glucose (R00306, EC 3.2.1.21). Catalysed by beta-glucosidase: bglX (SPUCDC_0725).
  Cellobiose => 6-Phospho-beta-D-glucosyl-(1,4)-D-glucose. Protein N(pi)-phospho-L-histidine + Cellobiose <=> Protein histidine + 6-Phospho-beta-D-glucosyl-(1,4)-D-glucose (R11172, EC 2.7.1.205). Catalysed by cellobiose PTS system EIIA component: celC (SPUCDC_1131); cellobiose PTS system EIIB component: celA (SPUCDC_1129); cellobiose PTS system EIIC component: celB (SPUCDC_1130).
  6-Phospho-beta-D-glucosyl-(1,4)-D-glucose => D-Glucose 6-phosphate + D-Glucose. 6-Phospho-beta-D-glucosyl-(1,4)-D-glucose + H2O <=> D-Glucose + D-Glucose 6-phosphate (R00839, EC 3.2.1.86). Catalysed by 6-phospho-beta-glucosidase: celF (SPUCDC_1133); 6-phospho-beta-glucosidase: SPUCDC_3771, bglA (SPUCDC_3037).
  Cellodextrin => Cellobiose + D-Glucose. Cellodextrin + (n-2) H2O <=> (n-2) D-Glucose + Cellobiose (R02887, EC 3.2.1.21). Catalysed by beta-glucosidase: bglX.
  Starch <=> Dextrin + Maltose (R02112, EC 3.2.1.1). Catalysed by alpha-amylase: amyA (SPUCDC_1836), malS (SPUCDC_3887).
  Maltose => D-Glucose. Maltose + H2O <=> 2 D-Glucose (R00028, EC 3.2.1.20). Catalysed by alpha-glucosidase: malZ (SPUCDC_2554).
  Maltose => Maltose 6'-phosphate. Protein N(pi)-phospho-L-histidine + Maltose <=> Protein histidine + Maltose 6'-phosphate (R04111, EC 2.7.1.208). Catalysed by sugar PTS system EIIA component: crr.
  Maltose => D-Glucose + Amylose. Amylose + n D-Glucose <=> n Maltose (R05196, EC 2.4.1.25). Catalysed by 4-alpha-glucanotransferase: malQ.
  Maltodextrin => Maltose. Maltodextrin + H2O <=> Maltose (R11262, EC 3.2.1.1). Catalysed by alpha-amylase: amyA, malS.
  Sucrose => D-Glucose + D-Fructose. Sucrose + H2O <=> D-Fructose + D-Glucose (R00801, EC 3.2.1.20). Catalysed by alpha-glucosidase: malZ.
  D-Fructose => D-Fructose 6-phosphate. ATP + D-Fructose <=> ADP + D-Fructose 6-phosphate (R00760, EC 2.7.1.4). Catalysed by fructokinase: yajF (SPUCDC_2564).
  Sucrose => Sucrose 6-phosphate. Sucrose + Protein N(pi)-phospho-L-histidine <=> Sucrose 6-phosphate + Protein histidine (R00811, EC 2.7.1.211). Catalysed by sucrose PTS system EIIBCA or EIIBC component: SPUCDC_0303.
  UDP-glucose => Cellulose. UDP-glucose + Cellulose <=> UDP + Cellulose (R02889, EC 2.4.1.12). Catalysed by cellulose synthase (UDP-forming): bcsA (SPUCDC_3939).
  beta-D-Glucoside => D-Glucose. beta-D-Glucoside + H2O <=> D-Glucose + ROH (R03527, EC 3.2.1.21). Catalysed by beta-glucosidase: bglX.

Modules complete in this genome:
  Glycogen degradation, glycogen => glucose-6P (M00855)
